Nucleotide interconversion in Bacillus cereus 03BB108
Subsystem of AGORA2 Bacillus cereus 03BB108, a genome-scale metabolic model of Bacillus cereus 03BB108, version 2.01. It holds 67 reactions and 78 genes.

reaction | equation | compartment | EC | gene rule | PMID
23PDE2: 2,3-Cyclic UMP 3-nucleotidohydrolase | 2,3-cyclic UMP(1-) + H2O => 3-UMP(2-) + H+ | cytosol | 3.1.4.16 | AK40_RS15245 or AK40_RS09485 or WP_001171054.1 or AK40_RS17445 or WP_000748663.1 or WP_001069263.1 | -
23PDE4: 2,3-Cyclic CMP 3-nucleotidohydrolase | 2,3-Cyclic CMP + H2O => 3-cmp + H+ | cytosol | 3.1.4.16 | AK40_RS15245 or AK40_RS09485 or WP_001171054.1 or AK40_RS17445 or WP_000748663.1 or WP_001069263.1 | -
23PDE7: 2,3-Cyclic AMP 3-nucleotidohydrolase | 2,3-Cyclic AMP + H2O => 3-AMP(2-) + H+ | cytosol | 3.1.4.16 | AK40_RS15245 or AK40_RS09485 or WP_000748663.1 or WP_001069263.1 or AK40_RS17445 or WP_001171054.1 | -
23PDE9: 2,3-Cyclic GMP 3-nucleotidohydrolase | 2,3-Cyclic GMP + H2O => 3-GMP + H+ | cytosol | 3.1.4.16 | WP_000748663.1 or WP_001069263.1 or AK40_RS17445 or WP_001171054.1 or AK40_RS15245 or AK40_RS09485 | -
ADK1: Adenylate Kinase | AMP + ATP <=> 2 ADP | cytosol | 2.7.4.3 | AK40_RS25340 or WP_001048992.1 | -
ADK2: adenylate kinase (Inorganic triphosphate) | AMP + triphosphate(5-) <=> ADP + Diphosphate | cytosol | 2.7.4.3 | WP_001048992.1 or AK40_RS25340 | -
ADNCYC: Adenylate Cyclase | ATP => 3,5-cyclic AMP(1-) + Diphosphate | cytosol | 4.6.1.1 | AK40_RS30735 or AK40_RS30735 | -
ADPRDP: ADPribose Diphosphatase | ADPribose + H2O => AMP + 2 H+ + alpha-D-Ribose 5-phosphate | cytosol | 3.6.1.13 | WP_000125654.1 or AK40_RS17305 | -
BPNT: 3, 5-Bisphosphate Nucleotidase | H2O + adenosine 3,5-bismonophosphate(4-) => AMP + phosphate | cytosol | 3.1.3.7, 3.1.3.97 | - | -
CYTDK1: ATPcytidine 5-Phosphotransferase | ATP + Cytidine => ADP + CMP + H+ | cytosol | 2.7.1.213, 2.7.1.48 | AK40_RS18735 or (AK40_RS11790 or WP_001994414.1 or WP_001080581.1 or WP_001994154.1 or AK40_RS12665 or AK40_RS12050 or WP_000537085.1) | -
CYTDK2: cytidine kinase (GTP) | Cytidine + GTP => CMP + GDP + H+ | cytosol | 2.7.1.213, 2.7.1.48 | AK40_RS18735 or (WP_001080581.1 or WP_001994154.1 or AK40_RS11790 or WP_001994414.1 or WP_000537085.1 or AK40_RS12665 or AK40_RS12050) | -
CYTK1: Cytidylate Kinase (CMP) | ATP + CMP <=> ADP + CDP | cytosol | 2.7.4.14, 2.7.4.25 | WP_000361264.1 or AK40_RS04645 | -
NDPK3: Nucleoside-Diphosphate Kinase (ATP:CDP) | ATP + CDP <=> ADP + CTP | cytosol | 2.7.4.6 | AK40_RS04735 or WP_000415887.1 | -
RNTR3: ribonucleoside-triphosphate reductase (CTP) | CTP + Reduced thioredoxin => dCTP + H2O + Oxidized thioredoxin | cytosol | 1.17.4.2 | AK40_RS14795 or WP_001994676.1 | -
NDPK7: Nucleoside-Diphosphate Kinase (ATP:dCDP) | ATP + dCDP <=> ADP + dCTP | cytosol | 2.7.4.6 | AK40_RS04735 or WP_000415887.1 | -
RNDR3: Ribonucleoside-Diphosphate Reductase (CDP) | CDP + Reduced thioredoxin => dCDP + H2O + Oxidized thioredoxin | cytosol | 1.17.4.1 | (AK40_RS02440 or AK40_RS03905) and AK40_RS03925 and (AK40_RS03910 or AK40_RS03920) | -
CYTK2: Cytidylate Kinase (dCMP) | ATP + dCMP <=> ADP + dCDP | cytosol | 2.7.4.13, 2.7.4.14, 2.7.4.25 | AK40_RS04645 or WP_000361264.1 | -
DURIK1: Deoxyuridine Kinase (ATP:Deoxyuridine) | ATP + Deoxyuridine => ADP + dUMP + H+ | cytosol | 2.7.1.145, 2.7.1.21 | (AK40_RS23725 or WP_000280862.1) or WP_001995548.1 | -
TMDS: Thymidylate Synthase | dUMP + 5,10-Methylenetetrahydrofolate => 7,8-Dihydrofolate + dTMP | cytosol | 2.1.1.45 | WP_000679592.1 or AK40_RS08070 | -
DTMPK: DTMP Kinase | ATP + dTMP => ADP + dTDP | cytosol | 2.7.4.12, 2.7.4.13, 2.7.4.9 | WP_000677233.1 or AK40_RS24810 | -
NDPK4: Nucleoside-Diphosphate Kinase (ATP:dTDP) | ATP + dTDP <=> ADP + dTTP | cytosol | 2.7.4.6 | AK40_RS04735 or WP_000415887.1 | -
URIDK3: ATP:dUMP Phosphotransferase | ATP + dUMP <=> ADP + dUDP | cytosol | 3.2.1.18 | WP_001257738.1 or AK40_RS16140 | -
NDPK6: Nucleoside-Diphosphate Kinase (ATP:dUDP) | ATP + dUDP <=> ADP + dUTP | cytosol | 2.7.4.6 | AK40_RS04735 or WP_000415887.1 | -
DURIPP: Deoxyuridine Phosphorylase | Deoxyuridine + phosphate <=> 2-Deoxy-D-ribose 1-phosphate + uracil | cytosol | 2.4.2.1, 2.4.2.2, 2.4.2.3, 2.4.2.4 | (AK40_RS04475 or AK40_RS17265 or AK40_RS21745) or (WP_001995447.1 or AK40_RS17260 or WP_001243079.1 or AK40_RS06345) or (WP_000110707.1 or WP_001078446.1) | -
GK1: Guanylate Kinase (GMP:ATP) | ATP + GMP <=> ADP + GDP | cytosol | 2.7.4.8 | (WP_001257738.1 or AK40_RS16140) or (AK40_RS16140 or WP_001257738.1) | -
GMPR: GMP Reductase | GMP + 2 H+ + NADPH => IMP + NADP+ + Ammonium | cytosol | 1.7.1.7 | AK40_RS24435 | -
ADSS: Adenylosuccinate Synthase | L-aspartate + GTP + IMP => N6-(1,2-Dicarboxyethyl)-AMP + GDP + 2 H+ + phosphate | cytosol | 6.3.4.4 | WP_000100223.1 or AK40_RS24520 | -
IMPD: IMP Dehydrogenase | H2O + IMP + NAD+ => H+ + NADH + Xanthosine 5-phosphate | cytosol | 1.1.1.205 | (AK40_RS16710 or AK40_RS24690) or WP_000264082.1 | -
NTD10: 5-Nucleotidase (XMP) | H2O + Xanthosine 5-phosphate => phosphate + xanthosine | cytosol | 3.1.3.5 | AK40_RS12455 or AK40_RS17335 | -
PUNP7: Purine-Nucleoside Phosphorylase (Xanthosine) | phosphate + xanthosine <=> alpha-D-Ribose 1-phosphate + Xanthine | cytosol | 2.4.2.-, 2.4.2.1 | (AK40_RS21745 or AK40_RS17265 or AK40_RS04475) or (WP_000110707.1 or WP_001078446.1) | -
PUNP1: Purine-Nucleoside Phosphorylase (Adenosine) | Adenosine + phosphate <=> Adenine + alpha-D-Ribose 1-phosphate | cytosol | 2.4.2.1 | (AK40_RS17265 or AK40_RS04475 or AK40_RS21745) or (WP_000110707.1 or WP_001078446.1) | -
ADD: adenine deaminase | Adenine + H2O + H+ => Hypoxanthine + Ammonium | cytosol | 3.5.4.2 | WP_000531407.1 or AK40_RS11895 | -
r0395: Hypoxanthine:Oxygen Oxidoreductase | H2O + Hypoxanthine + O2 => Hydrogen peroxide + Xanthine | cytosol | 1.17.3.2 | WP_001994676.1 | -
XTSNH: Xanthosine hydrolase | H2O + xanthosine => D-ribose + Xanthine | cytosol | 3.2.2.8 | AK40_RS11235 or WP_001125041.1 or WP_000029502.1 or AK40_RS14520 or WP_001994349.1 or AK40_RS22700 or AK40_RS08825 | -
r1384: Guanosine Aminohydrolase | Guanosine + H2O + H+ <=> Ammonium + xanthosine | cytosol | 3.5.4.15 | WP_000803980.1 or AK40_RS04215 | -
INSH: Inosine hydrolase | H2O + Inosine => Hypoxanthine + D-ribose | cytosol | 3.2.2.8 | AK40_RS08825 or AK40_RS11235 or WP_001125041.1 or WP_001994349.1 or AK40_RS14520 or AK40_RS22700 or WP_000029502.1 | -
NDPK1: Nucleoside-Diphosphate Kinase (ATP:GDP) | ATP + GDP <=> ADP + GTP | cytosol | 2.7.4.6 | AK40_RS04735 or WP_000415887.1 | -
NDPK10: Nucleoside-Diphosphate Kinase (ATP:DIDP) | ATP + dIDP <=> ADP + dITP(4-) | cytosol | 2.7.4.6 | WP_000415887.1 | -
NDPK2: Nucleoside-Diphosphate Kinase (ATP:UDP) | ATP + UDP <=> ADP + UTP | cytosol | 2.7.4.6 | AK40_RS04735 or WP_000415887.1 | -
CTPS1: CTP Synthase (NH3) | ATP + Ammonium + UTP => ADP + CTP + 2 H+ + phosphate | cytosol | 6.3.4.2 | (WP_000846577.1 or AK40_RS23765) or (AK40_RS20095 or WP_000412329.1) | -
CYTDK4: UTPcytidine 5-phosphotransferase | Cytidine + UTP => CMP + H+ + UDP | cytosol | 2.7.1.48 | AK40_RS18735 or (AK40_RS12665 or AK40_RS12050 or WP_000537085.1 or WP_001994414.1 or AK40_RS11790 or WP_001080581.1 or WP_001994154.1) | -
RNTR4: ribonucleoside-triphosphate reductase (UTP) | Reduced thioredoxin + UTP => dUTP + H2O + Oxidized thioredoxin | cytosol | 1.17.4.2 | AK40_RS14795 or WP_001994676.1 | -
NPPH: ATP:nucleoside-phosphate phosphotransferase | ATP + Nucleoside phosphate <=> ADP + Nucleoside diphosphate | cytosol | - | WP_001257738.1 or AK40_RS16140 | -
NTD7: 5-Nucleotidase (AMP) | AMP + H2O => Adenosine + phosphate | cytosol | 3.1.3.5 | AK40_RS12455 or AK40_RS17335 | -
ADNK1: Adenosine Kinase | Adenosine + ATP => ADP + AMP + H+ | cytosol | 2.7.1.20, 2.7.1.74 | AK40_RS19820 or WP_000219302.1 | -
NTD9: 5-Nucleotidase (GMP) | GMP + H2O => Guanosine + phosphate | cytosol | 3.1.3.5 | AK40_RS12455 or AK40_RS17335 | -
GNNUC: Guanosine ribohydrolase | Guanosine + H2O => Guanine + D-ribose | cytosol | 3.2.2.1 | AK40_RS11235 or WP_001125041.1 or WP_001994349.1 or AK40_RS22700 or AK40_RS14520 or WP_000029502.1 or AK40_RS08825 | -
RNDR1: Ribonucleoside-Diphosphate Reductase (ADP) | ADP + Reduced thioredoxin => dADP + H2O + Oxidized thioredoxin | cytosol | 1.17.4.1 | (AK40_RS03905 or AK40_RS02440) and AK40_RS03925 and (AK40_RS03910 or AK40_RS03920) | -
GK2: guanylate kinase (GMPdATP) | dATP + GMP <=> dADP + GDP | cytosol | 2.7.4.8 | WP_001257738.1 or AK40_RS16140 | -
NDPK8: Nucleoside-Diphosphate Kinase (ATP:dADP) | ATP + dADP <=> ADP + dATP | cytosol | 2.7.4.6 | AK40_RS04735 or WP_000415887.1 | -
r0345: ATP:AMP Phosphotransferase Ec:2.7.4.11 | ATP + dAMP(2-) <=> ADP + dADP | cytosol | 2.7.4.11 | WP_001048992.1 or AK40_RS25340 | -
RNDR2: Ribonucleoside-Diphosphate Reductase (GDP) | GDP + Reduced thioredoxin => dGDP + H2O + Oxidized thioredoxin | cytosol | 1.17.4.1 | (AK40_RS02440 or AK40_RS03905) and AK40_RS03925 and (AK40_RS03910 or AK40_RS03920) | -
DGK1: Deoxyguanylate Kinase (dGMP:ATP) | ATP + dGMP <=> ADP + dGDP | cytosol | 2.7.4.12, 2.7.4.13, 2.7.4.8 | (AK40_RS16140 or WP_001257738.1) or (WP_001257738.1 or AK40_RS16140) | -
NDPK5: Nucleoside-Diphosphate Kinase (ATP:dGDP) | ATP + dGDP <=> ADP + dGTP | cytosol | 2.7.4.6 | AK40_RS04735 or WP_000415887.1 | -
RNDR4: Ribonucleoside-Diphosphate Reductase (UDP) | Reduced thioredoxin + UDP => dUDP + H2O + Oxidized thioredoxin | cytosol | 1.17.4.1 | AK40_RS03925 and (AK40_RS03910 or AK40_RS03920) and (AK40_RS02440 or AK40_RS03905) | -
RNTR1: ribonucleoside-triphosphate reductase (ATP) | ATP + Reduced thioredoxin => dATP + H2O + Oxidized thioredoxin | cytosol | 1.17.4.2 | AK40_RS14795 or WP_001994676.1 | -
RNTR2: ribonucleoside-triphosphate reductase (GTP) | GTP + Reduced thioredoxin => dGTP + H2O + Oxidized thioredoxin | cytosol | 1.17.4.2 | AK40_RS14795 or WP_001994676.1 | -
SADT: Sulfate Adenylyltransferase | ATP + H+ + sulfate => 5-adenylyl sulfate(2-) + Diphosphate | cytosol | 2.7.7.4 | AK40_RS04270 | -
ADSK: Adenylyl-Sulfate Kinase | 5-adenylyl sulfate(2-) + ATP => ADP + H+ + Phosphoadenosine phosphosulfate | cytosol | 2.7.1.25 | AK40_RS04275 | -
TMDK1: Thymidine Kinase (ATP:Thymidine) | ATP + Thymidine => ADP + dTMP + H+ | cytosol | 2.7.1.145, 2.7.1.21 | (AK40_RS23725 or WP_000280862.1) or WP_001995548.1 | -
UMPK: UMP Kinase | ATP + UMP <=> ADP + UDP | cytosol | 2.7.4.14, 2.7.4.22, 2.7.4.4 | (WP_001048992.1 or AK40_RS25340) or (WP_001257738.1 or AK40_RS16140) | -
CYTDK3: ITPcytidine 5-phosphotransferase | Cytidine + ITP(3-) => CMP + H+ + IDP(3-) | cytosol | 2.7.4.14 | AK40_RS04645 or WP_000361264.1 | -
NDPK9: Nucleoside-Diphosphate Kinase (ATP:IDP) | ATP + IDP(3-) <=> ADP + ITP(3-) | cytosol | 2.7.4.6 | AK40_RS04735 or WP_000415887.1 | -
DADNK: Deoxyadenosine Kinase | ATP + 2-deoxyadenosine => ADP + dAMP(2-) + H+ | cytosol | 2.7.1.145, 2.7.1.74, 2.7.1.76 | (WP_000148225.1 or AK40_RS24730 or AK40_RS24725) and (AK40_RS24725 or AK40_RS24730) | -
NTD6: 5-Nucleotidase (dAMP) | dAMP(2-) + H2O => 2-deoxyadenosine + phosphate | cytosol | 3.1.3.5, 3.1.3.89 | AK40_RS17335 or AK40_RS12455 | -
NTD8: 5-Nucleotidase (dGMP) | dGMP + H2O => Deoxyguanosine + phosphate | cytosol | 3.1.3.5, 3.1.3.89 | AK40_RS12455 or AK40_RS17335 | -
r0456: ATP:Deoxyguanosine 5-Phosphotransferase | ATP + Deoxyguanosine => ADP + dGMP + H+ | cytosol | 2.7.1.113 | ((AK40_RS24730 or AK40_RS24725) and (WP_000148225.1 or AK40_RS24730 or AK40_RS24725)) or (AK40_RS24730 or AK40_RS24725 or WP_000148225.1) | -

Genes: AK40_RS15245, AK40_RS09485, WP_001171054.1, AK40_RS17445, WP_000748663.1, WP_001069263.1, WP_000531407.1, AK40_RS11895, AK40_RS25340, WP_001048992.1, AK40_RS30735, AK40_RS19820, WP_000219302.1, WP_000125654.1, AK40_RS17305, AK40_RS04275, WP_000100223.1, AK40_RS24520, WP_000846577.1, AK40_RS23765, AK40_RS20095, WP_000412329.1, AK40_RS18735, AK40_RS11790, WP_001994414.1, WP_001080581.1, WP_001994154.1, AK40_RS12665, AK40_RS12050, WP_000537085.1, AK40_RS04645, WP_000361264.1, WP_000148225.1, AK40_RS24730, AK40_RS24725, AK40_RS16140, WP_001257738.1, WP_000677233.1, AK40_RS24810, AK40_RS23725, WP_000280862.1, WP_001995548.1, AK40_RS04475, AK40_RS17265, AK40_RS21745, WP_001995447.1, AK40_RS17260, WP_001243079.1, AK40_RS06345, WP_000110707.1, WP_001078446.1, AK40_RS24435, AK40_RS11235, WP_001125041.1, WP_001994349.1, AK40_RS22700, AK40_RS14520, WP_000029502.1, AK40_RS08825, AK40_RS16710, AK40_RS24690, WP_000264082.1, AK40_RS04735, WP_000415887.1, AK40_RS12455, AK40_RS17335, AK40_RS03905, AK40_RS02440, AK40_RS03925, AK40_RS03910, AK40_RS03920, AK40_RS14795, WP_001994676.1, AK40_RS04270, WP_000679592.1, AK40_RS08070, WP_000803980.1, AK40_RS04215